A KEGG organism pathway
Organism: Francisella tularensis subsp. tularensis FSC198 (Prokaryotes > Bacteria > other Gammaproteobacteria > Francisella)
The steps and any description are KEGG's general ones. This genome's genes are matched to them by orthology.

## Interactions and regulation (reference wiring, genes placed by orthology)
  iscS activates glpe.
  yccK activates trmU by binding.

## Genes
  iscS (FTF1226c): cysteine desulfarase [K04487; EC 2.8.1.7]
  glpe (FTF1748): thiosulfate sulfurtransferase [K01011; EC 2.8.1.1, 2.8.1.2]
  yccK (FTF0457c): anaerobic sulfite reductase subunit [K11179; EC 2.8.1.-]
  trmU (FTF1677c): tRNA (5-methylaminomethyl-2-thiouridylate)-methyltransferase [K00566; EC 2.8.1.13]

The pathway described above: Sulfur relay system - Francisella tularensis subsp. tularensis FSC198
KEGG pathway ftf04122
Class: Genetic Information Processing > Folding, sorting and degradation
